Lreu_ca_gp_0531 (Lactobacillus_reuteri_MM41A_GEM): Tyrosine metabolism
Organism: Limosilactobacillus reuteri
5 reactions and 1 gene.
The model file names no subsystems; reactions are grouped by the subsystem or pathway that their identifiers have in BiGG, VMH, KEGG or MetaCyc, so a group may be only a fragment of its pathway.

1. 4 Hydroxyphenylpyruvateoxygen oxidoreductase, EC 1.13.11.27
   3-(4-Hydroxyphenyl)pyruvate + O2 → CO2 + Homogentisate  (cytosol)

2. Homogentisateoxygen 1 2 oxidoreductase  decyclizing, EC 1.13.11.5
   Homogentisate + O2 → 4 Maleylacetoacetate + H+  (cytosol)

3. Maleylacetoacetate isomerase, EC 5.2.1.2
   4 Maleylacetoacetate → 4 Fumarylacetoacetate  (cytosol)

4. Fumarylacetoacetase, EC 3.7.1.2
   4 Fumarylacetoacetate + H2O → Acetoacetate + Fumarate + H+  (cytosol)

5. 2-oxo-hept-3-ene-1,7-dioate hydratase, EC 4.2.1.-
   2-Oxohept-3-ene-1,7-dioate + H2O → 2,4-Dihydroxyhept-2-enedioate  (cytosol)
   Genes: G_MBLCLPDI_00170